S-methyl-5-thio-alpha-D-ribose 1-phosphate degradation II in an organism or community that the file does not name
Subsystem of filtered-Reactions.tbl (DriesClose/Validation-PaRMMoSaHN), a genome-scale metabolic model of an organism or community that the file does not name. It holds 3 reactions and 9 genes.

1. O-acetyl-L-homoserine:methanethiol 3-amino-3-carboxypropyltransferase (rxn00453_c0), EC 2.5.1.49
   MTTL + O-Acetyl-L-homoserine → H+ + L-Methionine + Acetate  (cytosol)
   Genes: HFBJIN_01355 or HFBJIN_01360 or HFBJIN_03310 or HFBJIN_03375 or HFBJIN_04290 or HFBJIN_18215

2. O-acetyl-L-homoserine:hydrogen sulfide S-(3-amino-3-carboxypropyl)transferase (rxn00952_c0), EC 2.5.1.49
   O-Acetyl-L-homoserine + H2S → Acetate + Homocysteine  (cytosol)
   Genes: HFBJIN_01355 or HFBJIN_01360 or HFBJIN_03310 or HFBJIN_03375 or HFBJIN_04290 or HFBJIN_18215

3. O3-acetyl-L-serine:thiosulfate 2-amino-2-carboxyethyltransferase (reducing, L-cysteine-forming) (rxn05733_c0), EC 2.5.1.49
   O-Acetyl-L-serine + H2S2O3 + trdrd → H+ + Acetate + L-Cysteine + Sulfite + trdox  (cytosol)
   Genes: HFBJIN_01355 or HFBJIN_01360 or HFBJIN_03150 or HFBJIN_03310 or HFBJIN_03375 or HFBJIN_03415 or HFBJIN_04290 or HFBJIN_18215 or HFBJIN_22395